AGORA2 Streptococcus sanguinis SK49: Fatty acid oxidation
Organism: Streptococcus sanguinis SK49
3 reactions and 5 genes.

reaction | equation | compartment | EC | gene rule | PMID
ACAH: O-Acylcarnitine acylhydrolase | Water + O-Acylcarnitine <-> R total + L-Carnitine + proton | cytosol | - | HMPREF9380_RS03510 | -
ACOATA: Acetyl Coenzyme A Acp Transacylase | acyl carrier protein + Acetyl-CoA <-> Acetyl-ACP + Coenzyme A | cytosol | 2.3.1.38 | HMPREF9380_RS02060 and HMPREF9380_RS02085 | -
PCOAAT: Palmitoyl-CoA:retinol O-acyltransferase | O2 + Palmitoyl-CoA (n-C16:0CoA) + All-trans-Retinol -> Retinyl Palmitate + Coenzyme A + Water | cytosol | - | HMPREF9380_RS04810 or WP_002933694.1 | -

Genes: HMPREF9380_RS03510, HMPREF9380_RS02060, HMPREF9380_RS02085, HMPREF9380_RS04810, WP_002933694.1